Transport, Inner Membrane in Borreliella afzelii HLJ01
Subsystem of KBase model GCF_000304735.1, a genome-scale metabolic model of Borreliella afzelii HLJ01. It holds 12 reactions and 18 genes.
The model file names no subsystems; reactions are grouped by the subsystem or pathway that their identifiers have in BiGG, VMH, KEGG or MetaCyc, so a group may be only a fragment of its pathway.

1. D-galactose transport via ABC system (rxn05162_c0)
   H2O [cytosol] + ATP [cytosol] + Galactose [extracellular space] -> ADP [cytosol] + Phosphate [cytosol] + H+ [cytosol] + Galactose [cytosol]
   Genes: BAFHLJ01_RS01570

2. D-fructose transport via PEP:Pyr PTS (rxn05560_c0)
   Phosphoenolpyruvate [cytosol] + D-Fructose [extracellular space] <-> Pyruvate [cytosol] + D-fructose-1-phosphate [cytosol]
   Genes: BAFHLJ01_RS02025 and BAFHLJ01_RS02030

3. N-Acetyl-D-glucosamine transport via PEP:Pyr PTS (rxn05485_c0)
   Phosphoenolpyruvate [cytosol] + N-Acetyl-D-glucosamine [extracellular space] <-> Pyruvate [cytosol] + N-Acetyl-D-glucosamine 6-phosphate [cytosol]
   Genes: BAFHLJ01_RS00560

4. D-glucose transport via PEP:Pyr PTS (rxn05226_c0)
   D-Glucose [extracellular space] + Phosphoenolpyruvate [cytosol] <-> Pyruvate [cytosol] + D-glucose-6-phosphate [cytosol]
   Genes: (BAFHLJ01_RS03270 and BAFHLJ01_RS02805) or (BAFHLJ01_RS02805 and BAFHLJ01_RS03270)

5. arginine/ornithine antiporter (rxn10131_c0)
   L-Arginine [extracellular space] + Ornithine [cytosol] <-> L-Arginine [cytosol] + Ornithine [extracellular space]
   Genes: BAFHLJ01_RS04260

6. spermidine transport via ABC system (rxn05175_c0), EC 3.6.3.31
   H2O [cytosol] + ATP [cytosol] + Spermidine [extracellular space] -> ADP [cytosol] + Phosphate [cytosol] + H+ [cytosol] + Spermidine [cytosol]
   Genes: BAFHLJ01_RS03245 and BAFHLJ01_RS03255 and BAFHLJ01_RS03240 and BAFHLJ01_RS03250

7. Pantothenate sodium symporter (rxn10180_c0)
   PAN [extracellular space] + Na+ [extracellular space] <-> PAN [cytosol] + Na+ [cytosol]
   Genes: BAFHLJ01_RS04115

8. putrescine transport via ABC system (rxn05163_c0), EC 3.6.3.31
   H2O [cytosol] + ATP [cytosol] + Putrescine [extracellular space] -> ADP [cytosol] + Phosphate [cytosol] + H+ [cytosol] + Putrescine [cytosol]
   Genes: BAFHLJ01_RS03250 and BAFHLJ01_RS03255 and BAFHLJ01_RS03240 and BAFHLJ01_RS03245

9. Glycine betaine transport via ABC system (rxn05181_c0), EC 3.A.1.12.-
   H2O [cytosol] + ATP [cytosol] + BET [extracellular space] -> ADP [cytosol] + Phosphate [cytosol] + H+ [cytosol] + BET [cytosol]
   Genes: BAFHLJ01_RS00705 or BAFHLJ01_RS00695

10. nonpolar-amino-acid-transporting ATPase (rxn05165_c0), EC 3.6.3.22
   H2O [cytosol] + ATP [cytosol] + L-Proline [extracellular space] -> ADP [cytosol] + Phosphate [cytosol] + H+ [cytosol] + L-Proline [cytosol]
   Genes: BAFHLJ01_RS00705 or BAFHLJ01_RS00695

11. monosaccharide-transporting ATPase (rxn05160_c0), EC 3.6.3.17
   H2O [cytosol] + ATP [cytosol] + D-Ribose [extracellular space] -> ADP [cytosol] + Phosphate [cytosol] + H+ [cytosol] + D-Ribose [cytosol]
   Genes: BAFHLJ01_RS01560 and BAFHLJ01_RS01565 and BAFHLJ01_RS03440 and BAFHLJ01_RS03435

12. manganese transport in via proton symport (rxn05618_c0), EC 2.A.55.-.-
   Mn2+ [extracellular space] + H+ [extracellular space] -> Mn2+ [cytosol] + H+ [cytosol]